One subsystem of new_model_v2 (LewisLabUCSD/celegans_reconciliation), a genome-scale metabolic model of an organism or community that the file does not name: 69 reactions and 86 genes.

reaction | equation | compartment | EC | gene rule | PMID
ATP:AMP phosphotransferase | ATP + AMP <=> 2 ADP | cytosol | - | E02H1.6 or (F38B2.4 or C29E4.8) | -
5-phosphoribosylamine:diphosphate phospho-alpha-D-ribosyltransferase (glutamate-amidating) | H2O + 5-Phospho-alpha-D-ribose 1-diphosphate + L-Glutamine => Diphosphate + L-Glutamate + 5-Phospho-beta-D-ribosylamine | cytosol | - | T04A8.5 | -
5-Phospho-D-ribosylamine:glycine ligase (ADP-forming) | ATP + 5-Phospho-beta-D-ribosylamine + Glycine <=> ADP + H+ + Phosphate + N1-(5-Phospho-D-ribosyl)glycinamide | cytosol | - | F38B6.4 | -
10-Formyltetrahydrofolate:5-phosphoribosylglycinamide formyltransferase | N1-(5-Phospho-D-ribosyl)glycinamide + 10-Formyltetrahydrofolate <=> H+ + 5,6,7,8-Tetrahydrofolate + N2-Formyl-N1-(5-phospho-D-ribosyl)glycinamide | cytosol | - | F38B6.4 | -
5-Phosphoribosylformylglycinamide:L-glutamine amido-ligase (ADP-forming) | ATP + H2O + L-Glutamine + N2-Formyl-N1-(5-phospho-D-ribosyl)glycinamide => ADP + H+ + Phosphate + L-Glutamate + 2-(Formamido)-N1-(5-phospho-D-ribosyl)acetamidine | cytosol | - | F10F2.2 | -
2-(Formamido)-N1-(5-phosphoribosyl)acetamidine cyclo-ligase (ADP-forming) | ATP + 2-(Formamido)-N1-(5-phospho-D-ribosyl)acetamidine => ADP + 2 H+ + Phosphate + 5-amino-1-(5-phospho-D-ribosyl)imidazole | cytosol | - | F38B6.4 | -
1-(5-phospho-D-ribosyl)-5-amino-4-imidazolecarboxylate carboxy-lyase | CO2 + 5-amino-1-(5-phospho-D-ribosyl)imidazole <=> H+ + 5-amino-1-(5-phospho-D-ribosyl)imidazole-4-carboxylate | cytosol | - | B0286.3 | -
1-(5-Phosphoribosyl)-5-amino-4-carboxyimidazole:L-aspartate ligase (ADP-forming) | ATP + L-Aspartate + 5-amino-1-(5-phospho-D-ribosyl)imidazole-4-carboxylate <=> ADP + H+ + Phosphate + (S)-2-[5-Amino-1-(5-phospho-D-ribosyl)imidazole-4-carboxamido]succinate | cytosol | - | B0286.3 | -
1-(5-Phosphoribosyl)-5-amino-4-(N-succinocarboxamide)-imidazole AMP-lyase | (S)-2-[5-Amino-1-(5-phospho-D-ribosyl)imidazole-4-carboxamido]succinate <=> Fumarate + 5-Amino-1-(5-Phospho-D-ribosyl)imidazole-4-carboxamide | cytosol | - | R06C7.5 | -
10-Formyltetrahydrofolate:5-phosphoribosyl-5-amino-4-imidazolecarboxamide formyltransferase | 10-Formyltetrahydrofolate + 5-Amino-1-(5-Phospho-D-ribosyl)imidazole-4-carboxamide <=> 5,6,7,8-Tetrahydrofolate + 5-Formamido-1-(5-phospho-D-ribosyl)imidazole-4-carboxamide | cytosol | - | C55F2.1 | -
IMP 1,2-hydrolase (decyclizing) | H2O + IMP <=> 5-Formamido-1-(5-phospho-D-ribosyl)imidazole-4-carboxamide | cytosol | - | C55F2.1 or C55F2.1 | -
N6-(1,2-dicarboxyethyl)AMP AMP-lyase (fumarate-forming) | N6-(1,2-Dicarboxyethyl)-AMP <=> AMP + Fumarate | cytosol | - | R06C7.5 | -
ADP-ribose ribophosphohydrolase | H2O + ADPribose => 2 H+ + AMP + alpha-D-Ribose 5-phosphate | cytosol | - | W02G9.1 or EEED8.8 | -
Adenosine 5-monophosphate phosphohydrolase | AMP + H2O => Phosphate + Adenosine | cytosol | - | F25B5.3 or Y10G11A.1 or Y71H10B.1 | -
ATP:adenosine 5-phosphotransferase | ATP + Adenosine => ADP + H+ + AMP | cytosol | - | R07H5.8 | -
Adenosine:phosphate alpha-D-ribosyltransferase | Phosphate + Adenosine <=> alpha-D-Ribose 1-phosphate + Adenine | cytosol | - | K02D7.1 | -
AMP:diphosphate phospho-D-ribosyltransferase | 5-Phospho-alpha-D-ribose 1-diphosphate + Adenine => AMP + Diphosphate | cytosol | - | T19B4.3 or Y105E8B.5 | -
Deoxyadenosine:orthophosphate ribosyltransferase | Phosphate + Deoxyadenosine <=> Adenine + 2-Deoxy-D-ribose 1-phosphate | cytosol | - | K02D7.1 | -
Deoxyinosine:orthophosphate ribosyltransferase | Phosphate + Deoxyinosine <=> Hypoxanthine + 2-Deoxy-D-ribose 1-phosphate | cytosol | - | K02D7.1 | -
Deoxyguanosine:orthophosphate ribosyltransferase | Phosphate + Deoxyguanosine <=> 2-Deoxy-D-ribose 1-phosphate + Guanine | cytosol | - | K02D7.1 | -
guanosine:phosphate alpha-D-ribosyltransferase | Phosphate + Guanosine <=> alpha-D-Ribose 1-phosphate + Guanine | cytosol | - | K02D7.1 | -
GMP:diphosphate 5-phospho-alpha-D-ribosyltransferase | 5-Phospho-alpha-D-ribose 1-diphosphate + Guanine => Diphosphate + GMP | cytosol | - | T19B4.3 or Y105E8B.5 | -
inosine-5-phosphate:NADP+ oxidoreductase (aminating) | 2 H+ + NADPH + GMP => NADP+ + Ammonium + IMP | cytosol | - | F32D1.5 | -
IMP:L-aspartate ligase (GDP-forming) | GTP + L-Aspartate + IMP => 2 H+ + Phosphate + GDP + N6-(1,2-Dicarboxyethyl)-AMP | cytosol | - | C37H5.6 | -
Inosine 5-monophosphate phosphohydrolase | H2O + IMP => Phosphate + Inosine | cytosol | - | F25B5.3 or Y10G11A.1 or Y71H10B.1 | -
inosine:phosphate alpha-D-ribosyltransferase | Phosphate + Inosine <=> alpha-D-Ribose 1-phosphate + Hypoxanthine | cytosol | - | K02D7.1 | -
IMP:diphosphate phospho-D-ribosyltransferase | 5-Phospho-alpha-D-ribose 1-diphosphate + Hypoxanthine => Diphosphate + IMP | cytosol | - | Y105E8B.5 | -
IDP phosphohydrolase | H2O + IDP <=> H+ + Phosphate + IMP | cytosol | - | (ZK563.7 or F08C6.6) or R07E4.4 or K08H10.4 | -
IMP:NAD+ oxidoreductase | H2O + NAD+ + IMP => H+ + NADH + Xanthosine 5-phosphate | cytosol | - | T22D1.3 | -
Xanthosine-5-phosphate:ammonia ligase (AMP-forming) | ATP + Ammonium + Xanthosine 5-phosphate => 2 H+ + AMP + Diphosphate + GMP | cytosol | - | M106.4 | -
Guanosine 5-monophosphate phosphohydrolase | H2O + GMP => Phosphate + Guanosine | cytosol | - | F25B5.3 or Y10G11A.1 or Y71H10B.1 | -
ATP:GMP phosphotransferase | ATP + GMP <=> ADP + GDP | cytosol | - | T03F1.8 | -
Xanthosine-5-phosphate:L-glutamine amido-ligase (AMP-forming) | ATP + H2O + L-Glutamine + Xanthosine 5-phosphate => 2 H+ + AMP + Diphosphate + L-Glutamate + GMP | cytosol | - | M106.4 | -
Xanthosine 5-phosphate phosphohydrolase | H2O + Xanthosine 5-phosphate => Phosphate + Xanthosine | cytosol | - | F25B5.3 or Y10G11A.1 or Y71H10B.1 | -
Xanthosine:orthophosphate ribosyltransferase | Phosphate + Xanthosine <=> alpha-D-Ribose 1-phosphate + Xanthine | cytosol | - | K02D7.1 | -
XMP:pyrophosphate phosphoribosyltransferase | 5-Phospho-alpha-D-ribose 1-diphosphate + Xanthine => Diphosphate + Xanthosine 5-phosphate | cytosol | - | Y105E8B.5 | -
xanthine:NAD+ oxidoreductase | H2O + NAD+ + Xanthine <=> H+ + NADH + Urate | cytosol | - | F55B11.1 | -
Xanthine:oxygen oxidoreductase | H2O + O2 + Xanthine => Hydrogen peroxide + Urate | cytosol | - | F55B11.1 | -
hypoxanthine:NAD+ oxidoreductase | H2O + NAD+ + Hypoxanthine => H+ + NADH + Xanthine | cytosol | - | F55B11.1 | -
Hypoxanthine:oxygen oxidoreductase | H2O + O2 + Hypoxanthine => Hydrogen peroxide + Xanthine | cytosol | - | F55B11.1 | -
adenosine deaminase | H+ + H2O + Adenosine => Ammonium + Inosine | cytosol | - | C06G3.5 or C44B7.12 | -
2-Deoxyadenosine 5-monophosphate phosphohydrolase | H2O + dAMP => Phosphate + Deoxyadenosine | cytosol | - | F25B5.3 or Y10G11A.1 or Y71H10B.1 | -
Deoxyadenosine aminohydrolase | H+ + H2O + Deoxyadenosine => Ammonium + Deoxyinosine | cytosol | - | C06G3.5 or C44B7.12 | -
ATP:dAMP phosphotransferase | ATP + dAMP <=> ADP + dADP | cytosol | - | E02H1.6 or (F38B2.4 or ZK673.2 or C29E4.8) | -
dATP:pyruvate 2-O-phosphotransferase | H+ + Phosphoenolpyruvate + dADP => Pyruvate + dATP | cytosol | - | F25H5.3 or ZK593.1 | -
ATP:dADP phosphotransferase | ATP + dADP <=> ADP + dATP | cytosol | - | R05G6.5 or Y48G8AL.15 or F25H2.5 | -
2-Deoxyadenosine 5-diphosphate:oxidized-thioredoxin 2-oxidoreductase | ADP + Reduced thioredoxin => H2O + dADP + Oxidized thioredoxin | cytosol | - | T23G5.1 and C03C10.3 and (F19G12.2 or F58F9.1) | -
ATP diphosphate-lyase (cyclizing, 3',5'-cyclic-AMP-forming) | ATP => Diphosphate + cAMP | cytosol | - | (F17C8.1 or T01C2.1) or C10F3.3 | -
adenosine 3,5-phosphate 5-nucleotidohydrolase | H2O + cAMP => H+ + AMP | cytosol | - | T04D3.3 or R08D7.6 or E01F3.1 or (R153.1 or C32E12.2 or Y95B8A.10) | -
ATP:IDP phosphotransferase | ATP + IDP <=> ADP + ITP | cytosol | - | R05G6.5 or Y48G8AL.15 or F25H2.5 | -
Inosine 5-triphosphate pyrophosphohydrolase | H2O + ITP => H+ + Diphosphate + IMP | cytosol | - | ZC395.7 | -
ITP sink | ITP => | cytosol | - | NA | -
GDP phosphohydrolase | H2O + GDP => H+ + Phosphate + GMP | cytosol | - | (ZK563.7 or F08C6.6) or R07E4.4 or K08H10.4 | -
ATP:GDP phosphotransferase | ATP + GDP <=> ADP + GTP | cytosol | - | R05G6.5 or Y48G8AL.15 or F25H2.5 | -
2-Deoxyguanosine 5-diphosphate:oxidized-thioredoxin 2-oxidoreductase | GDP + Reduced thioredoxin => H2O + Oxidized thioredoxin + dGDP | cytosol | - | T23G5.1 and C03C10.3 and (F19G12.2 or F58F9.1) | -
ATP:dGMP phosphotransferase | ATP + dGMP <=> ADP + dGDP | cytosol | - | T03F1.8 | -
ATP:dGDP phosphotransferase | ATP + dGDP <=> ADP + dGTP | cytosol | - | R05G6.5 or Y48G8AL.15 or F25H2.5 | -
2-Deoxyguanosine 5-triphosphate diphosphohydrolase | H2O + dGTP => H+ + Diphosphate + dGMP | cytosol | - | ZC395.7 | -
2-Deoxyguanosine 5-monophosphate phosphohydrolase | H2O + dGMP => Phosphate + Deoxyguanosine | cytosol | - | F25B5.3 or Y10G11A.1 or Y71H10B.1 | -
GTP diphosphohydrolase (diphosphate-forming) | H2O + GTP => H+ + Diphosphate + GMP | cytosol | - | ZC395.7 | -
GTP phosphohydrolase | H2O + GTP => H+ + Phosphate + GDP | cytosol | - | T12E12.4 or C02C6.1 | -
GTP diphosphate-lyase (cyclizing, 3',5'-cyclic-GMP-forming) | GTP => Diphosphate + 3,5-Cyclic GMP | cytosol | - | ((AH6.1 or AH6.12 or AH6.14 or AH6.15 or AH6.18 or R134.2 or R134.20 or R134.21 or R134.23 or R134.1 or R134.14 or ZK970.6 or C49H3.1) or (AH6.17 or R134.28) or (R134.11 or R134.13 or R134.15 or R134.16 or R134.17)) or (F17C8.1 or T01C2.1) or C10F3.3 or (B0240.3 or AH6.19 or R134.22 or R134.25 or R134.29 or R134.12 or ZK970.5 or ZK455.2) | -
Guanosine 3,5-cyclic phosphate 5-nucleotidohydrolase | H2O + 3,5-Cyclic GMP => H+ + GMP | cytosol | - | T04D3.3 or R08D7.6 or E01F3.1 or (R153.1 or C32E12.2 or Y95B8A.10) | -
ATP:AMP phosphotransferase | ATP + AMP <=> 2 ADP | mitochondrion | - | ZK673.2 or C29E4.8 | -
GTP phosphohydrolase | H2O + GTP => H+ + Phosphate + GDP | mitochondrion | - | T12E12.4 or D2013.5 | -
AMP aminohydrolase | H+ + AMP + H2O => Ammonium + IMP | cytosol | - | C34F11.3 | -
ATP:adenylylsulfate 3-phosphotransferase | ATP + Adenosine 5-phosphosulfate <=> ADP + H+ + 3-Phosphoadenylyl sulfate | cytosol | - | T14G10.1 | -
3'-phosphoadenylyl-sulfate sulfohydrolase | H2O + 3-Phosphoadenylyl sulfate => 2 H+ + Sulfate + Adenosine 3,5-bisphosphate | cytosol | - | C27A7.1 or C27A7.3 | -
ATP:sulfate adenylyltransferase | ATP + H+ + Sulfate <=> Diphosphate + Adenosine 5-phosphosulfate | cytosol | - | T14G10.1 | -

Genes: E02H1.6, F38B2.4, C29E4.8, T04A8.5, R06C7.5, C37H5.6, W02G9.1, EEED8.8, F38B6.4, F10F2.2, B0286.3, C55F2.1, F25B5.3, Y10G11A.1, Y71H10B.1, K02D7.1, Y105E8B.5, R07H5.8, T19B4.3, ZK673.2, T23G5.1, C03C10.3, F19G12.2, F58F9.1, F25H5.3, ZK593.1, R05G6.5, Y48G8AL.15, F25H2.5, F17C8.1, T01C2.1, C10F3.3, T04D3.3, R08D7.6, E01F3.1, R153.1, C32E12.2, Y95B8A.10, T14G10.1, ZK563.7, F08C6.6, R07E4.4, K08H10.4, ZC395.7, F32D1.5, T22D1.3, M106.4, F55B11.1, T03F1.8, T12E12.4, C02C6.1, AH6.1, AH6.12, AH6.14, AH6.15, AH6.18, R134.2, R134.20, R134.21, R134.23, R134.1, R134.14, ZK970.6, C49H3.1, AH6.17, R134.28, R134.11, R134.13, R134.15, R134.16, R134.17, B0240.3, AH6.19, R134.22, R134.25, R134.29, R134.12, ZK970.5, ZK455.2, C06G3.5, C44B7.12, C27A7.1, C27A7.3, D2013.5, C34F11.3, NA

Subsystem: Purine metabolism